A KEGG organism pathway
Organism: Candida tropicalis (Eukaryotes > Fungi > Ascomycetes > Pichiomycetes)
Projected from a reference pathway through KEGG orthologs, so not all of it need apply to this organism.

## Reaction sequence 1 (genes listed for only part of it)
1) GTP => 2,5-Diamino-6-(5-phospho-D-ribosylamino)pyrimidin-4(3H)-one. GTP + 4 H2O <=> Formate + 2,5-Diamino-6-(5-phospho-D-ribosylamino)pyrimidin-4(3H)-one + 2 Orthophosphate (R00425, EC 3.5.4.25). Catalysed by GTP cyclohydrolase II: CTRG_00799.
2) 2,5-Diamino-6-(5-phospho-D-ribosylamino)pyrimidin-4(3H)-one => 2,5-Diamino-6-(5-phospho-D-ribitylamino)pyrimidin-4(3H)-one. 2,5-Diamino-6-(5-phospho-D-ribosylamino)pyrimidin-4(3H)-one + NADH + H+ <=> 2,5-Diamino-6-(5-phospho-D-ribitylamino)pyrimidin-4(3H)-one + NAD+ (R09375, EC 1.1.1.302). Catalysed by 2,5-diamino-6-(ribosylamino)-4(3H)-pyrimidinone 5'-phosphate reductase: CTRG_03565. Alternatively: 2,5-Diamino-6-(5-phospho-D-ribosylamino)pyrimidin-4(3H)-one + NADPH + H+ <=> 2,5-Diamino-6-(5-phospho-D-ribitylamino)pyrimidin-4(3H)-one + NADP+ (R09376, EC 1.1.1.302). Catalysed by 2,5-diamino-6-(ribosylamino)-4(3H)-pyrimidinone 5'-phosphate reductase: CTRG_03565.
3) 2,5-Diamino-6-(5-phospho-D-ribitylamino)pyrimidin-4(3H)-one => 5-Amino-6-(5'-phospho-D-ribitylamino)uracil. 2,5-Diamino-6-(5-phospho-D-ribitylamino)pyrimidin-4(3H)-one + H2O <=> 5-Amino-6-(5'-phospho-D-ribitylamino)uracil + Ammonia (R09377). Catalysed by tRNA pseudouridine32 synthase / 2,5-diamino-6-(5-phospho-D-ribitylamino)-pyrimidin-4(3H)-one deaminase: CTRG_05358.
4) 5-Amino-6-(5'-phospho-D-ribitylamino)uracil => 5-Amino-6-(1-D-ribitylamino)uracil. Reaction R07280. No gene is listed for this step.
5) New starting compound: D-Ribulose 5-phosphate => L-3,4-Dihydroxybutan-2-one 4-phosphate. D-Ribulose 5-phosphate <=> L-3,4-Dihydroxybutan-2-one 4-phosphate + Formate (R07281, EC 4.1.99.12). Catalysed by 3,4-dihydroxy 2-butanone 4-phosphate synthase: CTRG_03519.
6) 5-Amino-6-(1-D-ribitylamino)uracil + L-3,4-Dihydroxybutan-2-one 4-phosphate => 6,7-Dimethyl-8-(D-ribityl)lumazine. 5-Amino-6-(1-D-ribitylamino)uracil + L-3,4-Dihydroxybutan-2-one 4-phosphate <=> 6,7-Dimethyl-8-(D-ribityl)lumazine + 2 H2O + Orthophosphate (R04457, EC 2.5.1.78). Catalysed by 6,7-dimethyl-8-ribityllumazine synthase: CTRG_04556.
7) 6,7-Dimethyl-8-(D-ribityl)lumazine => Riboflavin. 2 6,7-Dimethyl-8-(D-ribityl)lumazine <=> Riboflavin + 5-Amino-6-(1-D-ribitylamino)uracil (R00066, EC 2.5.1.9). Catalysed by riboflavin synthase: CTRG_06136.
8) Riboflavin => FMN. ATP + Riboflavin <=> ADP + FMN (R00549, EC 2.7.1.26). Catalysed by riboflavin kinase: CTRG_00724.
9) FMN => FAD. ATP + FMN <=> Diphosphate + FAD (R00161, EC 2.7.7.2). Catalysed by FAD synthetase: CTRG_03217.

## Reaction sequence 2
1) Glycine => 5-Aminolevulinate. Succinyl-CoA + Glycine <=> 5-Aminolevulinate + CoA + CO2 (R00830, EC 2.3.1.37). Catalysed by 5-aminolevulinate synthase: CTRG_00881.
2) 5-Aminolevulinate => Porphobilinogen. 2 5-Aminolevulinate <=> Porphobilinogen + 2 H2O (R00036, EC 4.2.1.24). Catalysed by porphobilinogen synthase: CTRG_01172.
3) Porphobilinogen => Hydroxymethylbilane. 4 Porphobilinogen + H2O <=> Hydroxymethylbilane + 4 Ammonia (R00084, EC 2.5.1.61). Catalysed by hydroxymethylbilane synthase: CTRG_02031.
4) Hydroxymethylbilane => Uroporphyrinogen III. Hydroxymethylbilane <=> Uroporphyrinogen III + H2O (R03165, EC 4.2.1.75). Catalysed by uroporphyrinogen-III synthase: CTRG_02033.
5) Uroporphyrinogen III => Coproporphyrinogen III. Uroporphyrinogen III <=> Coproporphyrinogen III + 4 CO2 (R03197, EC 4.1.1.37). Catalysed by uroporphyrinogen decarboxylase: CTRG_02022.
6) Coproporphyrinogen III => Protoporphyrinogen IX. Coproporphyrinogen III + Oxygen <=> Protoporphyrinogen IX + 2 CO2 + 2 H2O (R03220, EC 1.3.3.3). Catalysed by coproporphyrinogen III oxidase: CTRG_02611.
7) Protoporphyrinogen IX => Protoporphyrin. Protoporphyrinogen IX + 3 Oxygen <=> Protoporphyrin + 3 Hydrogen peroxide (R03222, EC 1.3.3.4). Catalysed by protoporphyrinogen/coproporphyrinogen III oxidase: CTRG_03239.
8) Protoporphyrin => Heme. Protoporphyrin + Fe2+ <=> Heme + 2 H+ (R00310, EC 4.98.1.1). Catalysed by protoporphyrin/coproporphyrin ferrochelatase: CTRG_01688.

## Reaction sequence 3
1) L-Tryptophan => L-Formylkynurenine. L-Tryptophan + Oxygen <=> L-Formylkynurenine (R00678, EC 1.13.11.52). Catalysed by indoleamine 2,3-dioxygenase: CTRG_05778.
2) L-Formylkynurenine => L-Kynurenine. L-Formylkynurenine + H2O <=> Formate + L-Kynurenine (R01959, EC 3.5.1.9). Catalysed by kynurenine formamidase: CTRG_03703.
3) L-Kynurenine => 3-Hydroxy-L-kynurenine. L-Kynurenine + Oxygen + NADPH + H+ <=> 3-Hydroxy-L-kynurenine + NADP+ + H2O (R01960, EC 1.14.13.9). Catalysed by kynurenine 3-monooxygenase: CTRG_06171.
4) 3-Hydroxy-L-kynurenine => 3-Hydroxyanthranilate. 3-Hydroxy-L-kynurenine + H2O <=> 3-Hydroxyanthranilate + L-Alanine (R02668, EC 3.7.1.3). Catalysed by kynureninase: CTRG_03162.
5) 3-Hydroxyanthranilate => 2-Amino-3-carboxymuconate semialdehyde. 3-Hydroxyanthranilate + Oxygen <=> 2-Amino-3-carboxymuconate semialdehyde (R02665, EC 1.13.11.6). Catalysed by 3-hydroxyanthranilate 3,4-dioxygenase: CTRG_00583.
6) 2-Amino-3-carboxymuconate semialdehyde => Quinolinate. Quinolinate + H2O <=> 2-Amino-3-carboxymuconate semialdehyde (R04293). Non-enzymatic.
7) Quinolinate => Nicotinate D-ribonucleotide. Nicotinate D-ribonucleotide + Diphosphate + CO2 <=> Quinolinate + 5-Phospho-alpha-D-ribose 1-diphosphate (R03348, EC 2.4.2.19). Catalysed by nicotinate-nucleotide pyrophosphorylase (carboxylating): CTRG_03983.
8) Nicotinate D-ribonucleotide => Deamino-NAD+. ATP + Nicotinate D-ribonucleotide <=> Diphosphate + Deamino-NAD+ (R03005, EC 2.7.7.1, 2.7.7.18). Catalysed by nicotinamide mononucleotide adenylyltransferase: CTRG_01044.
9) Deamino-NAD+ => NAD+. ATP + Deamino-NAD+ + L-Glutamine + H2O <=> AMP + Diphosphate + NAD+ + L-Glutamate (R00257, EC 6.3.5.1). Catalysed by NAD+ synthase (glutamine-hydrolysing): CTRG_01244.

## Reaction sequence 4 (genes listed for only part of it)
1) 4-Hydroxybenzoate + all-trans-Polyprenyl diphosphate => 4-Hydroxy-3-polyprenylbenzoate. all-trans-Polyprenyl diphosphate + 4-Hydroxybenzoate <=> 4-Hydroxy-3-polyprenylbenzoate + Diphosphate (R05000, EC 2.5.1.39). Catalysed by 4-hydroxybenzoate polyprenyltransferase: CTRG_05785.
2) 4-Hydroxy-3-polyprenylbenzoate => 3,4-Dihydroxy-5-polyprenylbenzoate. 4-Hydroxy-3-polyprenylbenzoate + 2 Reduced [2Fe-2S] ferredoxin + Oxygen + 2 H+ <=> 3,4-Dihydroxy-5-polyprenylbenzoate + 2 Oxidized [2Fe-2S] ferredoxin + H2O (R08770, EC 1.14.15.45). Catalysed by 4-hydroxy-3-polyprenylbenzoate 5-hydroxylase / 2-methoxy-6-polyprenylphenol 4-hydroxylase: CTRG_04559.
3) 3,4-Dihydroxy-5-polyprenylbenzoate => 3-Methoxy-4-hydroxy-5-polyprenylbenzoate. 3,4-Dihydroxy-5-polyprenylbenzoate + S-Adenosyl-L-methionine <=> 3-Methoxy-4-hydroxy-5-polyprenylbenzoate + S-Adenosyl-L-homocysteine (R08771, EC 2.1.1.114). Catalysed by polyprenyldihydroxybenzoate methyltransferase / 3-demethylubiquinol 3-O-methyltransferase: CTRG_02881.
4) 3-Methoxy-4-hydroxy-5-polyprenylbenzoate => 2-Polyprenyl-6-methoxyphenol. 3-Methoxy-4-hydroxy-5-polyprenylbenzoate <=> 2-Polyprenyl-6-methoxyphenol + CO2 (R08772, EC 4.1.1.130). Catalysed by 4-hydroxy-3-methoxy-5-polyprenylbenzoate decarboxylase: CTRG_04779.
5) 2-Polyprenyl-6-methoxyphenol => 2-Methoxy-6-all-trans-polyprenyl-1,4-benzoquinol. 2-Polyprenyl-6-methoxyphenol + 2 Reduced [2Fe-2S] ferredoxin + Oxygen + 2 H+ <=> 2-Methoxy-6-all-trans-polyprenyl-1,4-benzoquinol + 2 Oxidized [2Fe-2S] ferredoxin + H2O (R13426, EC 1.14.15.46). Catalysed by 4-hydroxy-3-polyprenylbenzoate 5-hydroxylase / 2-methoxy-6-polyprenylphenol 4-hydroxylase: CTRG_04559.
6) 2-Methoxy-6-all-trans-polyprenyl-1,4-benzoquinol => 5-Methoxy-2-methyl-3-(all-trans-polyprenyl)benzene-1,4-diol. S-Adenosyl-L-methionine + 2-Methoxy-6-all-trans-polyprenyl-1,4-benzoquinol <=> S-Adenosyl-L-homocysteine + 5-Methoxy-2-methyl-3-(all-trans-polyprenyl)benzene-1,4-diol (R09737, EC 2.1.1.201). Catalysed by 2-methoxy-6-polyprenyl-1,4-benzoquinol methylase: CTRG_01459.
7) 5-Methoxy-2-methyl-3-(all-trans-polyprenyl)benzene-1,4-diol => 2-Polyprenyl-3-methyl-6-methoxy-1,4-benzoquinone. Reaction R13456. No gene is listed for this step.
8) 2-Polyprenyl-3-methyl-6-methoxy-1,4-benzoquinone => 2-Polyprenyl-3-methyl-5-hydroxy-6-methoxy-1,4-benzoquinone. Reaction R13408. No gene is listed for this step.
9) 2-Polyprenyl-3-methyl-5-hydroxy-6-methoxy-1,4-benzoquinone => Ubiquinone. 2-Polyprenyl-3-methyl-5-hydroxy-6-methoxy-1,4-benzoquinone + S-Adenosyl-L-methionine <=> Ubiquinone + S-Adenosyl-L-homocysteine (R08781, EC 2.1.1.64). Catalysed by polyprenyldihydroxybenzoate methyltransferase / 3-demethylubiquinol 3-O-methyltransferase: CTRG_02881.

## Reaction sequence 5
1) L-Glutamine => Carbamoyl phosphate. 2 ATP + L-Glutamine + HCO3- + H2O <=> 2 ADP + Orthophosphate + L-Glutamate + Carbamoyl phosphate (R00575, EC 6.3.5.5). Catalysed by carbamoyl-phosphate synthase large subunit: CTRG_00953; carbamoyl-phosphate synthase small subunit: CTRG_00199; carbamoyl-phosphate synthase / aspartate carbamoyltransferase: CTRG_03135.
2) Carbamoyl phosphate => N-Carbamoyl-L-aspartate. Carbamoyl phosphate + L-Aspartate <=> Orthophosphate + N-Carbamoyl-L-aspartate (R01397, EC 2.1.3.2). Catalysed by carbamoyl-phosphate synthase / aspartate carbamoyltransferase: CTRG_03135.
3) N-Carbamoyl-L-aspartate => (S)-Dihydroorotate. (S)-Dihydroorotate + H2O <=> N-Carbamoyl-L-aspartate (R01993, EC 3.5.2.3). Catalysed by dihydroorotase: CTRG_05343.
4) (S)-Dihydroorotate => Orotate. (S)-Dihydroorotate + Quinone <=> Orotate + Hydroquinone (R01868, EC 1.3.5.2). Catalysed by dihydroorotate dehydrogenase: CTRG_03386.
5) Orotate + 5-Phospho-alpha-D-ribose 1-diphosphate => Orotidine 5'-phosphate. Orotidine 5'-phosphate + Diphosphate <=> Orotate + 5-Phospho-alpha-D-ribose 1-diphosphate (R01870, EC 2.4.2.10). Catalysed by orotate phosphoribosyltransferase: CTRG_00927.
6) Orotidine 5'-phosphate => UMP. Orotidine 5'-phosphate <=> UMP + CO2 (R00965, EC 4.1.1.23). Catalysed by orotidine-5'-phosphate decarboxylase: CTRG_02175.

## Reaction sequence 6 (genes listed for only part of it)
1) Glycine + NAD+ => ADP-5-ethyl-4-methylthiazole-2-carboxylate. NAD+ + Glycine + [Protein]-L-cysteine <=> ADP-5-ethyl-4-methylthiazole-2-carboxylate + Nicotinamide + [Protein]-dehydroalanine + 3 H2O (R10685, EC 2.4.2.60). Catalysed by cysteine-dependent adenosine diphosphate thiazole synthase: CTRG_02525.
2) ADP-5-ethyl-4-methylthiazole-2-carboxylate => 2-(2-Carboxy-4-methylthiazol-5-yl)ethyl phosphate. Reaction R10711. No gene is listed for this step.
3) New starting compound: Pyridoxal phosphate => 4-Amino-2-methyl-5-(phosphooxymethyl)pyrimidine. Pyridoxal phosphate + L-Histidine <=> 4-Amino-2-methyl-5-(phosphooxymethyl)pyrimidine (R10686). Catalysed by pyrimidine precursor biosynthesis enzyme: CTRG_05917.
4) 4-Amino-2-methyl-5-(phosphooxymethyl)pyrimidine => 4-Amino-5-hydroxymethyl-2-methylpyrimidine diphosphate. ATP + 4-Amino-2-methyl-5-(phosphooxymethyl)pyrimidine <=> ADP + 4-Amino-5-hydroxymethyl-2-methylpyrimidine diphosphate (R04509, EC 2.7.4.7). Catalysed by hydroxymethylpyrimidine/phosphomethylpyrimidine kinase / thiaminase: CTRG_01185.
5) 4-Amino-5-hydroxymethyl-2-methylpyrimidine diphosphate + 2-(2-Carboxy-4-methylthiazol-5-yl)ethyl phosphate => Thiamin monophosphate. 4-Amino-5-hydroxymethyl-2-methylpyrimidine diphosphate + 2-(2-Carboxy-4-methylthiazol-5-yl)ethyl phosphate <=> Thiamin monophosphate + Diphosphate + CO2 (R10712, EC 2.5.1.3). Catalysed by thiamine-phosphate diphosphorylase / hydroxyethylthiazole kinase: CTRG_02560.
6) Thiamin monophosphate => Thiamine. Thiamin monophosphate + H2O <=> Thiamine + Orthophosphate (R02135, EC 3.1.3.1). Catalysed by alkaline phosphatase: CTRG_03230, CTRG_03247, CTRG_03336.
7) Thiamine => Thiamin diphosphate. ATP + Thiamine <=> AMP + Thiamin diphosphate (R00619, EC 2.7.6.2). Catalysed by thiamine pyrophosphokinase: CTRG_03190.

## Reaction sequence 7
1) IMP => N6-(1,2-Dicarboxyethyl)-AMP. GTP + IMP + L-Aspartate <=> GDP + Orthophosphate + N6-(1,2-Dicarboxyethyl)-AMP (R01135, EC 6.3.4.4). Catalysed by adenylosuccinate synthase: CTRG_03394.
2) N6-(1,2-Dicarboxyethyl)-AMP => AMP. N6-(1,2-Dicarboxyethyl)-AMP <=> Fumarate + AMP (R01083, EC 4.3.2.2). Catalysed by adenylosuccinate lyase: CTRG_00627.
3) AMP => ADP. ATP + AMP <=> 2 ADP (R00127, EC 2.7.4.3). Catalysed by adenylate kinase: CTRG_02888; adenylate kinase: CTRG_04301. Alternatively: Nucleoside triphosphate + AMP <=> NDP + ADP (R00333, EC 2.7.4.10). Catalysed by nucleoside-triphosphate--adenylate kinase: CTRG_04957.
4) ADP => ATP. ATP + NDP <=> ADP + Nucleoside triphosphate (R00331, EC 2.7.4.6). Catalysed by nucleoside-diphosphate kinase: CTRG_05975.

## Reaction sequence 8
1) UMP <=> UDP. ATP + UMP <=> ADP + UDP (R00158, EC 2.7.4.14). Catalysed by UMP-CMP kinase: CTRG_04715.
2) UDP <=> UTP. ATP + UDP <=> ADP + UTP (R00156, EC 2.7.4.6). Catalysed by nucleoside-diphosphate kinase: CTRG_05975.
3) UTP => CTP. ATP + UTP + Ammonia <=> ADP + Orthophosphate + CTP (R00571, EC 6.3.4.2). Catalysed by CTP synthase: CTRG_06024. Alternatively: ATP + UTP + L-Glutamine + H2O <=> ADP + Orthophosphate + CTP + L-Glutamate (R00573, EC 6.3.4.2). Catalysed by CTP synthase: CTRG_06024.
4) CTP <=> CDP. ATP + CDP <=> ADP + CTP (R00570, EC 2.7.4.6). Catalysed by nucleoside-diphosphate kinase: CTRG_05975.

## Reaction sequence 9
1) Pantothenate => D-4'-Phosphopantothenate. ATP + Pantothenate <=> ADP + D-4'-Phosphopantothenate (R03018, EC 2.7.1.33). Catalysed by type II pantothenate kinase: CTRG_02770.
2) D-4'-Phosphopantothenate => (R)-4'-Phosphopantothenoyl-L-cysteine. ATP + D-4'-Phosphopantothenate + L-Cysteine <=> AMP + Diphosphate + (R)-4'-Phosphopantothenoyl-L-cysteine (R04230, EC 6.3.2.51). Catalysed by phosphopantothenate---cysteine ligase (ATP): CTRG_02452.
3) (R)-4'-Phosphopantothenoyl-L-cysteine => Pantetheine 4'-phosphate. (R)-4'-Phosphopantothenoyl-L-cysteine <=> Pantetheine 4'-phosphate + CO2 (R03269, EC 4.1.1.36). Catalysed by phosphopantothenoylcysteine decarboxylase: CTRG_00985.
4) Pantetheine 4'-phosphate => Dephospho-CoA. ATP + Pantetheine 4'-phosphate <=> Diphosphate + Dephospho-CoA (R03035, EC 2.7.7.3). Catalysed by pantetheine-phosphate adenylyltransferase: CTRG_02091.
5) Dephospho-CoA => CoA. ATP + Dephospho-CoA <=> ADP + CoA (R00130, EC 2.7.1.24). Catalysed by dephospho-CoA kinase: CTRG_06121.

## Reaction sequence 10
1) 3-Methyl-2-oxobutanoic acid => 2-Dehydropantoate. 5,10-Methylenetetrahydrofolate + 3-Methyl-2-oxobutanoic acid + H2O <=> Tetrahydrofolate + 2-Dehydropantoate (R01226, EC 2.1.2.11). Catalysed by 3-methyl-2-oxobutanoate hydroxymethyltransferase: CTRG_04309.
2) 2-Dehydropantoate => (R)-Pantoate. (R)-Pantoate + NADP+ <=> 2-Dehydropantoate + NADPH + H+ (R02472, EC 1.1.1.169). Catalysed by 2-dehydropantoate 2-reductase: CTRG_06122.
3) New starting compound: Spermine => 3-Aminopropanal. Spermine + Oxygen + H2O <=> Spermidine + 3-Aminopropanal + Hydrogen peroxide (R09076, EC 1.5.3.17). Catalysed by polyamine oxidase: CTRG_00245, CTRG_05911.
4) 3-Aminopropanal => beta-Alanine. 3-Aminopropanal + NAD+ + H2O <=> beta-Alanine + NADH + H+ (R00904, EC 1.2.1.3). Catalysed by aldehyde dehydrogenase (NAD+): CTRG_00532, CTRG_01331, CTRG_01335, CTRG_01342, CTRG_04471, CTRG_05010.
5) (R)-Pantoate + beta-Alanine => Pantothenate. ATP + (R)-Pantoate + beta-Alanine <=> AMP + Diphosphate + Pantothenate (R02473, EC 6.3.2.1). Catalysed by pantoate--beta-alanine ligase: CTRG_00841.

## Reaction sequence 11
1) Tetrahydrofolate => 5,10-Methylenetetrahydrofolate. 5,10-Methylenetetrahydrofolate + Glycine + H2O <=> Tetrahydrofolate + L-Serine (R00945, EC 2.1.2.1). Catalysed by glycine hydroxymethyltransferase: CTRG_05141, CTRG_05419.
2) 5,10-Methylenetetrahydrofolate <=> 5,10-Methenyltetrahydrofolate. 5,10-Methylenetetrahydrofolate + NADP+ <=> 5,10-Methenyltetrahydrofolate + NADPH (R01220, EC 1.5.1.5). Catalysed by methylenetetrahydrofolate dehydrogenase (NADP+) / methenyltetrahydrofolate cyclohydrolase / formyltetrahydrofolate synthetase: CTRG_03112.
3) 5,10-Methenyltetrahydrofolate <=> 10-Formyltetrahydrofolate. 5,10-Methenyltetrahydrofolate + H2O <=> 10-Formyltetrahydrofolate + H+ (R01655, EC 3.5.4.9). Catalysed by methylenetetrahydrofolate dehydrogenase (NADP+) / methenyltetrahydrofolate cyclohydrolase / formyltetrahydrofolate synthetase: CTRG_03112.
4) 10-Formyltetrahydrofolate => Tetrahydrofolate. Tetrahydrofolate + Formate + ATP <=> ADP + Orthophosphate + 10-Formyltetrahydrofolate (R00943, EC 6.3.4.3). Catalysed by methylenetetrahydrofolate dehydrogenase (NADP+) / methenyltetrahydrofolate cyclohydrolase / formyltetrahydrofolate synthetase: CTRG_03112.

## Reaction sequence 12
1) Octanoyl-[acp] => [Glycine cleavage system H]-N6-octanoyl-L-lysine. Octanoyl-[acp] + Glycine cleavage system H <=> [Glycine cleavage system H]-N6-octanoyl-L-lysine + Acyl-carrier protein (R12428, EC 2.3.1.181). Catalysed by lipoyl(octanoyl) transferase 2: CTRG_04781.
2) [Glycine cleavage system H]-N6-octanoyl-L-lysine => Dihydrolipoylprotein. [Glycine cleavage system H]-N6-octanoyl-L-lysine + [Fe-S] cluster scaffold protein carrying a [4Fe-4S]2+ cluster + 2 S-Adenosyl-L-methionine + 2 Reduced [2Fe-2S] ferredoxin + 8 H+ <=> Dihydrolipoylprotein + [Fe-S] cluster scaffold protein + 2 Hydrogen sulfide + 4 Fe2+ + 2 L-Methionine + 2 5'-Deoxyadenosine + 2 Oxidized [2Fe-2S] ferredoxin (R12424, EC 2.8.1.8). Catalysed by lipoyl synthase: CTRG_00165.

## Reaction sequence 13
1) Octanoyl-CoA => [Lipoyl-carrier protein E2]-N6-octanoyl-L-lysine. Octanoyl-CoA + Lipoyl-carrier protein E2 <=> [Lipoyl-carrier protein E2]-N6-octanoyl-L-lysine + CoA (R12431, EC 2.3.1.-). Catalysed by octanoyl-CoA:protein transferase: CTRG_05389.
2) [Lipoyl-carrier protein E2]-N6-octanoyl-L-lysine => Enzyme N6-(dihydrolipoyl)lysine. [Lipoyl-carrier protein E2]-N6-octanoyl-L-lysine + [Fe-S] cluster scaffold protein carrying a [4Fe-4S]2+ cluster + 2 S-Adenosyl-L-methionine + 2 Reduced [2Fe-2S] ferredoxin + 8 H+ <=> Enzyme N6-(dihydrolipoyl)lysine + [Fe-S] cluster scaffold protein + 2 Hydrogen sulfide + 4 Fe2+ + 2 L-Methionine + 2 5'-Deoxyadenosine + 2 Oxidized [2Fe-2S] ferredoxin (R12423, EC 2.8.1.8). Catalysed by lipoyl synthase: CTRG_00165.

## Reaction sequence 14 (genes listed for only part of it)
1) GTP => Formamidopyrimidine nucleoside triphosphate. GTP + H2O <=> Formamidopyrimidine nucleoside triphosphate (R00428, EC 3.5.4.16). Catalysed by GTP cyclohydrolase IA: CTRG_06075.
2) Formamidopyrimidine nucleoside triphosphate => 2,5-Diaminopyrimidine nucleoside triphosphate. Formamidopyrimidine nucleoside triphosphate + H2O <=> 2,5-Diaminopyrimidine nucleoside triphosphate + Formate (R05046, EC 3.5.4.16). Catalysed by GTP cyclohydrolase IA: CTRG_06075.
3) 2,5-Diaminopyrimidine nucleoside triphosphate <=> 2,5-Diamino-6-(5'-triphosphoryl-3',4'-trihydroxy-2'-oxopentyl)-amino-4-oxopyrimidine (R05048, EC 3.5.4.16). Catalysed by GTP cyclohydrolase IA: CTRG_06075.
4) 2,5-Diamino-6-(5'-triphosphoryl-3',4'-trihydroxy-2'-oxopentyl)-amino-4-oxopyrimidine => 7,8-Dihydroneopterin 3'-triphosphate. 7,8-Dihydroneopterin 3'-triphosphate + H2O <=> 2,5-Diamino-6-(5'-triphosphoryl-3',4'-trihydroxy-2'-oxopentyl)-amino-4-oxopyrimidine (R04639, EC 3.5.4.16). Catalysed by GTP cyclohydrolase IA: CTRG_06075.
5) 7,8-Dihydroneopterin 3'-triphosphate => Dihydroneopterin phosphate. Reaction R04638. No gene is listed for this step.
6) Dihydroneopterin phosphate => 7,8-Dihydroneopterin. Reaction R04621. No gene is listed for this step.
Alternative to steps 5-6: 7,8-Dihydroneopterin 3'-triphosphate => 7,8-Dihydroneopterin. 7,8-Dihydroneopterin 3'-triphosphate + 3 H2O <=> 7,8-Dihydroneopterin + 3 Orthophosphate (R04620, EC 3.1.3.1). Catalysed by alkaline phosphatase: CTRG_03230, CTRG_03247, CTRG_03336.
7) 7,8-Dihydroneopterin => 6-(Hydroxymethyl)-7,8-dihydropterin. 7,8-Dihydroneopterin <=> Glycolaldehyde + 6-(Hydroxymethyl)-7,8-dihydropterin (R03504, EC 4.1.2.25). Catalysed by dihydroneopterin aldolase / 2-amino-4-hydroxy-6-hydroxymethyldihydropteridine diphosphokinase / dihydropteroate synthase: CTRG_05355.
8) 6-(Hydroxymethyl)-7,8-dihydropterin => 6-Hydroxymethyl-7,8-dihydropterin diphosphate. ATP + 6-(Hydroxymethyl)-7,8-dihydropterin <=> AMP + 6-Hydroxymethyl-7,8-dihydropterin diphosphate (R03503, EC 2.7.6.3). Catalysed by dihydroneopterin aldolase / 2-amino-4-hydroxy-6-hydroxymethyldihydropteridine diphosphokinase / dihydropteroate synthase: CTRG_05355.
9) From the product of step 7: 6-(Hydroxymethyl)-7,8-dihydropterin => Dihydropteroate. 6-(Hydroxymethyl)-7,8-dihydropterin + 4-Aminobenzoate <=> Dihydropteroate + H2O (R03066, EC 2.5.1.15). Catalysed by dihydroneopterin aldolase / 2-amino-4-hydroxy-6-hydroxymethyldihydropteridine diphosphokinase / dihydropteroate synthase: CTRG_05355.
10) From the product of step 8: 6-Hydroxymethyl-7,8-dihydropterin diphosphate => Dihydropteroate. 6-Hydroxymethyl-7,8-dihydropterin diphosphate + 4-Aminobenzoate <=> Diphosphate + Dihydropteroate (R03067, EC 2.5.1.15). Catalysed by dihydroneopterin aldolase / 2-amino-4-hydroxy-6-hydroxymethyldihydropteridine diphosphokinase / dihydropteroate synthase: CTRG_05355.
11) Dihydropteroate => Dihydrofolate. ATP + Dihydropteroate + L-Glutamate <=> ADP + Orthophosphate + Dihydrofolate (R02237, EC 6.3.2.12, 6.3.2.17). Catalysed by folylpolyglutamate synthase: CTRG_01591; dihydrofolate synthase: CTRG_04865.
12) Dihydrofolate <=> Tetrahydrofolate. Tetrahydrofolate + NAD+ <=> Dihydrofolate + NADH + H+ (R00936, EC 1.5.1.3). Catalysed by dihydrofolate reductase: CTRG_05212. Alternatively: Tetrahydrofolate + NADP+ <=> Dihydrofolate + NADPH + H+ (R00939, EC 1.5.1.3). Catalysed by dihydrofolate reductase: CTRG_05212.

## Reaction sequence 15 (genes listed for only part of it)
1) L-Glutamyl-tRNA(Glu) => (S)-4-Amino-5-oxopentanoate. Reaction R04109. No gene is listed for this step.
2) (S)-4-Amino-5-oxopentanoate => 5-Aminolevulinate. Reaction R02272. No gene is listed for this step.
3) 5-Aminolevulinate => Porphobilinogen. Reaction R00036 (CTRG_01172), as in step 2 of reaction sequence 2.
4) Porphobilinogen => Hydroxymethylbilane. Reaction R00084 (CTRG_02031), as in step 3 of reaction sequence 2.
5) Hydroxymethylbilane => Uroporphyrinogen III. Reaction R03165 (CTRG_02033), as in step 4 of reaction sequence 2.
6) Uroporphyrinogen III => Precorrin 2. 2 S-Adenosyl-L-methionine + Uroporphyrinogen III <=> 2 S-Adenosyl-L-homocysteine + Precorrin 2 (R03194, EC 2.1.1.107). Catalysed by uroporphyrin-III C-methyltransferase: CTRG_01367.
7) Precorrin 2 => Sirohydrochlorin. Precorrin 2 + NAD+ <=> Sirohydrochlorin + NADH + H+ (R03947, EC 1.3.1.76). Catalysed by precorrin-2 dehydrogenase / sirohydrochlorin ferrochelatase: CTRG_05628.
8) Sirohydrochlorin => Siroheme. Siroheme + 2 H+ <=> Fe2+ + Sirohydrochlorin (R02864, EC 4.99.1.4). Catalysed by precorrin-2 dehydrogenase / sirohydrochlorin ferrochelatase: CTRG_05628.

## Reaction sequence 16 (genes listed for only part of it)
1) L-Glutamyl-tRNA(Glu) => (S)-4-Amino-5-oxopentanoate. Reaction R04109. No gene is listed for this step.
2) (S)-4-Amino-5-oxopentanoate => 5-Aminolevulinate. Reaction R02272. No gene is listed for this step.
3) 5-Aminolevulinate => Porphobilinogen. Reaction R00036 (CTRG_01172), as in step 2 of reaction sequence 2.
4) Porphobilinogen => Hydroxymethylbilane. Reaction R00084 (CTRG_02031), as in step 3 of reaction sequence 2.
5) Hydroxymethylbilane => Uroporphyrinogen III. Reaction R03165 (CTRG_02033), as in step 4 of reaction sequence 2.
6) Uroporphyrinogen III => Coproporphyrinogen III. Reaction R03197 (CTRG_02022), as in step 5 of reaction sequence 2.
7) Coproporphyrinogen III => Coproporphyrin III. Coproporphyrinogen III + 3 Oxygen <=> Coproporphyrin III + 3 Hydrogen peroxide (R04178, EC 1.3.3.15). Catalysed by protoporphyrinogen/coproporphyrinogen III oxidase: CTRG_03239.
8) Coproporphyrin III => Fe-coproporphyrin III. Fe-coproporphyrin III + 2 H+ <=> Coproporphyrin III + Fe2+ (R11329, EC 4.99.1.9). Catalysed by protoporphyrin/coproporphyrin ferrochelatase: CTRG_01688.
9) Fe-coproporphyrin III => Heme. Reaction R11522. No gene is listed for this step.

## Reaction sequence 17
1) L-Glutamate => gamma-L-Glutamyl-L-cysteine. ATP + L-Glutamate + L-Cysteine <=> ADP + Orthophosphate + gamma-L-Glutamyl-L-cysteine (R00894, EC 6.3.2.2). Catalysed by glutamate---cysteine ligase catalytic subunit: CTRG_03986.
2) gamma-L-Glutamyl-L-cysteine => Glutathione. ATP + gamma-L-Glutamyl-L-cysteine + Glycine <=> ADP + Orthophosphate + Glutathione (R00497, EC 6.3.2.3). Catalysed by glutathione synthase: CTRG_03089.

## Further reactions
L-Glutamate => L-Glutamyl-tRNA(Glu). tRNA(Glu) + L-Glutamate + ATP <=> L-Glutamyl-tRNA(Glu) + Diphosphate + AMP (R05578, EC 6.1.1.17). Catalysed by glutamyl-tRNA synthetase: CTRG_00789, CTRG_05062.
Malonyl-[acp] methyl ester => 3-Ketoglutaryl-[acp] methyl ester. Malonyl-[acp] methyl ester + Malonyl-[acyl-carrier protein] <=> 3-Ketoglutaryl-[acp] methyl ester + CO2 + Acyl-carrier protein (R10115, EC 2.3.1.179). Catalysed by 3-oxoacyl-[acyl-carrier-protein] synthase II: CTRG_02531.
3-Ketoglutaryl-[acp] methyl ester => 3-Hydroxyglutaryl-[acp] methyl ester. 3-Ketoglutaryl-[acp] methyl ester + NADPH + H+ <=> 3-Hydroxyglutaryl-[acp] methyl ester + NADP+ (R10116, EC 1.1.1.100). Catalysed by 3-oxoacyl-[acyl-carrier protein] reductase: CTRG_01002, CTRG_01015.
Glutaryl-[acp] methyl ester => 3-Ketopimeloyl-[acp] methyl ester. Glutaryl-[acp] methyl ester + Malonyl-[acyl-carrier protein] <=> 3-Ketopimeloyl-[acp] methyl ester + CO2 + Acyl-carrier protein (R10119, EC 2.3.1.179). Catalysed by 3-oxoacyl-[acyl-carrier-protein] synthase II: CTRG_02531.
3-Ketopimeloyl-[acp] methyl ester => 3-Hydroxypimeloyl-[acp] methyl ester. 3-Ketopimeloyl-[acp] methyl ester + NADPH + H+ <=> 3-Hydroxypimeloyl-[acp] methyl ester + NADP+ (R10120, EC 1.1.1.100). Catalysed by 3-oxoacyl-[acyl-carrier protein] reductase: CTRG_01002, CTRG_01015.
5-Methoxy-2-methyl-3-(all-trans-polyprenyl)benzene-1,4-diol => 3-Demethylubiquinol. 5-Methoxy-2-methyl-3-(all-trans-polyprenyl)benzene-1,4-diol + Reduced acceptor + Oxygen <=> 3-Demethylubiquinol + Acceptor + H2O (R12067, EC 1.14.99.60). Catalysed by 3-demethoxyubiquinol 3-hydroxylase: CTRG_05382.
D-Fructose 6-phosphate => D-Mannose 6-phosphate. D-Mannose 6-phosphate <=> D-Fructose 6-phosphate (R00772, EC 5.3.1.8). Catalysed by mannose-6-phosphate isomerase: CTRG_01997.
D-Mannose 6-phosphate <=> D-Mannose 1-phosphate (R01818, EC 5.4.2.8). Catalysed by phosphomannomutase: CTRG_04654.
D-Mannose 1-phosphate => GDP-mannose. GTP + D-Mannose 1-phosphate <=> Diphosphate + GDP-mannose (R00885, EC 2.7.7.13). Catalysed by mannose-1-phosphate guanylyltransferase: CTRG_03594.
D-Glucose 1-phosphate => UDP-glucose. UTP + D-Glucose 1-phosphate <=> Diphosphate + UDP-glucose (R00289, EC 2.7.7.9). Catalysed by UTP--glucose-1-phosphate uridylyltransferase: CTRG_00517.
D-Glucuronate => L-Gulonate. L-Gulonate + NADP+ <=> D-Glucuronate + NADPH + H+ (R01481, EC 1.1.1.2). Catalysed by alcohol dehydrogenase (NADP+): CTRG_02797.
Pyridoxine phosphate => Pyridoxal phosphate. Pyridoxine phosphate + Oxygen <=> Hydrogen peroxide + Pyridoxal phosphate (R00278, EC 1.4.3.5). Catalysed by pyridoxamine 5'-phosphate oxidase: CTRG_00420, CTRG_05210.
8-Amino-7-oxononanoate => 7,8-Diaminononanoate. S-Adenosyl-L-methionine + 8-Amino-7-oxononanoate <=> S-Adenosyl-4-methylthio-2-oxobutanoate + 7,8-Diaminononanoate (R03231, EC 2.6.1.62). Catalysed by adenosylmethionine---8-amino-7-oxononanoate aminotransferase: CTRG_05854.
Dethiobiotin => Biotin. Dethiobiotin + Sulfur donor + 2 S-Adenosyl-L-methionine + 2 e- + 2 H+ <=> Biotin + 2 L-Methionine + 2 5'-Deoxyadenosine (R01078, EC 2.8.1.6). Catalysed by biotin synthase: CTRG_03910.
L-Valine <=> 3-Methyl-2-oxobutanoic acid. L-Valine + 2-Oxoglutarate <=> 3-Methyl-2-oxobutanoic acid + L-Glutamate (R01214, EC 2.6.1.42). Catalysed by branched-chain amino acid aminotransferase: CTRG_01575, CTRG_06204.
D-Ribose 5-phosphate + D-Glyceraldehyde 3-phosphate + L-Glutamine => Pyridoxal phosphate. D-Ribose 5-phosphate + D-Glyceraldehyde 3-phosphate + L-Glutamine <=> Pyridoxal phosphate + L-Glutamate + 3 H2O + Orthophosphate (R10089, EC 4.3.3.6). Catalysed by pyridoxal 5'-phosphate synthase pdxS subunit: CTRG_04626; pyridoxal 5'-phosphate synthase pdxT subunit: CTRG_04627.
Chorismate => 4-Amino-4-deoxychorismate. Chorismate + L-Glutamine <=> 4-Amino-4-deoxychorismate + L-Glutamate (R01716, EC 2.6.1.85). Catalysed by para-aminobenzoate synthetase: CTRG_03889.
4-Amino-4-deoxychorismate => 4-Aminobenzoate. 4-Amino-4-deoxychorismate <=> 4-Aminobenzoate + Pyruvate (R05553, EC 4.1.3.38). Catalysed by 4-amino-4-deoxychorismate lyase: CTRG_01338.
Phylloquinone => Phylloquinol. Phylloquinone + NADH + H+ <=> Phylloquinol + NAD+ (R03816, EC 1.6.5.2). Catalysed by NAD(P)H dehydrogenase (quinone): CTRG_00571, CTRG_00572, CTRG_00584, CTRG_00589, CTRG_01861, CTRG_01887.
Heme => Heme O. Heme + H2O + trans,trans-Farnesyl diphosphate <=> Heme O + Diphosphate (R07411, EC 2.5.1.141). Catalysed by heme o synthase: CTRG_05324.
Heme O => Heme A. Heme O + H2O + 2 Acceptor <=> Heme A + 2 Reduced acceptor (R07412, EC 1.17.99.9). Catalysed by heme a synthase: CTRG_02934.
GTP => 7,8-Dihydroneopterin 3'-triphosphate. GTP + H2O <=> 7,8-Dihydroneopterin 3'-triphosphate + Formate (R00424, EC 3.5.4.16). Catalysed by GTP cyclohydrolase IA: CTRG_06075.
4-Methyl-5-(2-phosphooxyethyl)thiazole + 4-Amino-5-hydroxymethyl-2-methylpyrimidine diphosphate => Thiamin monophosphate. 4-Amino-5-hydroxymethyl-2-methylpyrimidine diphosphate + 4-Methyl-5-(2-phosphooxyethyl)thiazole <=> Diphosphate + Thiamin monophosphate (R03223, EC 2.5.1.3). Catalysed by thiamine-phosphate diphosphorylase / hydroxyethylthiazole kinase: CTRG_02560.
Menaquinone => Menaquinol. Menaquinone + H+ + NADH <=> Menaquinol + NAD+ (R02964, EC 1.6.5.2). Catalysed by NAD(P)H dehydrogenase (quinone): CTRG_00571, CTRG_00572, CTRG_00584, CTRG_00589, CTRG_01861, CTRG_01887.
NAD+ => NADP+. ATP + NAD+ <=> ADP + NADP+ (R00104, EC 2.7.1.23). Catalysed by NAD+ kinase: CTRG_02249.
Dihydrofolate <=> Folate. Dihydrofolate + NAD+ <=> Folate + NADH + H+ (R02235, EC 1.5.1.3). Catalysed by dihydrofolate reductase: CTRG_05212.
Folate => Tetrahydrofolate. Tetrahydrofolate + 2 NAD+ <=> Folate + 2 NADH + 2 H+ (R00937, EC 1.5.1.3). Catalysed by dihydrofolate reductase: CTRG_05212.
Tetrahydrofolate <=> THF-L-glutamate. ATP + Tetrahydrofolate + L-Glutamate <=> ADP + Orthophosphate + THF-L-glutamate (R00942, EC 6.3.2.17). Catalysed by folylpolyglutamate synthase: CTRG_01591.
Folate => Tetrahydrofolate. Tetrahydrofolate + 2 NADP+ <=> Folate + 2 NADPH + 2 H+ (R00940, EC 1.5.1.3). Catalysed by dihydrofolate reductase: CTRG_05212.
Dihydrofolate <=> Folate. Dihydrofolate + NADP+ <=> Folate + NADPH + H+ (R02236, EC 1.5.1.3). Catalysed by dihydrofolate reductase: CTRG_05212.
Thiamine => 5-(2-Hydroxyethyl)-4-methylthiazole + 4-Amino-5-hydroxymethyl-2-methylpyrimidine. Thiamine + H2O <=> 4-Amino-5-hydroxymethyl-2-methylpyrimidine + 5-(2-Hydroxyethyl)-4-methylthiazole + H+ (R02133, EC 3.5.99.2). Catalysed by hydroxymethylpyrimidine/phosphomethylpyrimidine kinase / thiaminase: CTRG_01185.
4-Amino-5-hydroxymethyl-2-methylpyrimidine => 4-Amino-2-methyl-5-(phosphooxymethyl)pyrimidine. ATP + 4-Amino-5-hydroxymethyl-2-methylpyrimidine <=> ADP + 4-Amino-2-methyl-5-(phosphooxymethyl)pyrimidine (R03471, EC 2.7.1.49). Catalysed by hydroxymethylpyrimidine/phosphomethylpyrimidine kinase / thiaminase: CTRG_01185.
5-(2-Hydroxyethyl)-4-methylthiazole => 4-Methyl-5-(2-phosphooxyethyl)thiazole. ATP + 5-(2-Hydroxyethyl)-4-methylthiazole <=> ADP + 4-Methyl-5-(2-phosphooxyethyl)thiazole (R04448, EC 2.7.1.50). Catalysed by thiamine-phosphate diphosphorylase / hydroxyethylthiazole kinase: CTRG_02560.
Enzyme N6-(dihydrolipoyl)lysine <=> Enzyme N6-(lipoyl)lysine. Enzyme N6-(dihydrolipoyl)lysine + NAD+ <=> Enzyme N6-(lipoyl)lysine + NADH + H+ (R07618, EC 1.8.1.4). Catalysed by dihydrolipoyl dehydrogenase: CTRG_03071.
Pyridoxal <=> Pyridoxal phosphate. ATP + Pyridoxal <=> ADP + Pyridoxal phosphate (R00174, EC 2.7.1.35). Catalysed by pyridoxine kinase: CTRG_02862, CTRG_04277.
L-Methionine => S-Adenosyl-L-methionine. Orthophosphate + Diphosphate + S-Adenosyl-L-methionine <=> ATP + L-Methionine + H2O (R00177, EC 2.5.1.6). Catalysed by S-adenosylmethionine synthetase: CTRG_04100.
Nicotinamide => Nicotinate. Nicotinamide + H2O <=> Nicotinate + Ammonia (R01268, EC 3.5.1.19). Catalysed by nicotinamidase: CTRG_05150.
Nicotinate => Nicotinate D-ribonucleotide. Nicotinate D-ribonucleotide + Diphosphate + ADP + Orthophosphate <=> Nicotinate + 5-Phospho-alpha-D-ribose 1-diphosphate + ATP + H2O + H+ (R01724, EC 6.3.4.21). Catalysed by nicotinate phosphoribosyltransferase: CTRG_05154.
Pyridoxine <=> Pyridoxine phosphate. ATP + Pyridoxine <=> ADP + Pyridoxine phosphate (R01909, EC 2.7.1.35). Catalysed by pyridoxine kinase: CTRG_02862, CTRG_04277.
3-(4-Hydroxyphenyl)pyruvate => Homogentisate. 3-(4-Hydroxyphenyl)pyruvate + Oxygen <=> Homogentisate + CO2 (R02521, EC 1.13.11.27). Catalysed by 4-hydroxyphenylpyruvate dioxygenase: CTRG_01779.
L-Cysteine => [Enzyme]-S-sulfanylcysteine. [Enzyme]-cysteine + L-Cysteine <=> [Enzyme]-S-sulfanylcysteine + L-Alanine (R07460, EC 2.8.1.7). Catalysed by cysteine desulfurase: CTRG_04923.
7,8-Dihydrobiopterin => Tetrahydrobiopterin. Tetrahydrobiopterin + NADP+ <=> 7,8-Dihydrobiopterin + NADPH + H+ (R11765, EC 1.5.1.3). Catalysed by dihydrofolate reductase: CTRG_05212.
THF-polyglutamate <=> THF-polyglutamate. ATP + THF-polyglutamate(n) + L-Glutamate <=> ADP + Orthophosphate + THF-polyglutamate(n+1) (R04241, EC 6.3.2.17). Catalysed by folylpolyglutamate synthase: CTRG_01591.

The pathway described above: Biosynthesis of cofactors - Candida tropicalis
KEGG pathway ctp01240
Class: Pathway map

## Modules complete in this genome
Ubiquinone biosynthesis, eukaryotes, 4-hydroxybenzoate + polyprenyl-PP => ubiquinone (M00128)
Adenine ribonucleotide biosynthesis, IMP => ADP,ATP (M00049)
De novo pyrimidine biosynthesis, glutamine (+ PRPP) => UMP (M00051)
Pyrimidine ribonucleotide biosynthesis, UMP => UDP/UTP,CDP/CTP (M00052)
C1-unit interconversion, eukaryotes (M00141)
Coenzyme A biosynthesis, pantothenate => CoA (M00120)
Heme biosynthesis, animals and fungi, glycine => heme (M00868)
Lipoic acid biosynthesis, eukaryotes, octanoyl-ACP => dihydrolipoyl-H (M00882)
Lipoic acid biosynthesis, octanoyl-CoA => dihydrolipoyl-E2 (M00884)
Riboflavin biosynthesis, fungi, GTP => riboflavin/FMN/FAD (M00911)
Pantothenate biosynthesis, 2-oxoisovalerate/spermine => pantothenate (M00913)
NAD biosynthesis, tryptophan => quinolinate => NAD (M00912)
Pyridoxal phosphate biosynthesis, R5P + glyceraldehyde-3P + glutamine => pyridoxal-P (M00916)
Thiamine biosynthesis, pyridoxal-5P => TMP/thiamine/TPP (M00898)
